Fatty acid elongation in Dolosigranulum pigrum
Subsystem of 29394.0 (lanl/friendlyNets), a genome-scale metabolic model of Dolosigranulum pigrum. It holds 12 reactions and 3 genes.
The model file names no subsystems; reactions are grouped by the subsystem or pathway that their identifiers have in BiGG, VMH, KEGG or MetaCyc, so a group may be only a fragment of its pathway.

reaction | equation | compartment | EC | gene rule | PMID
(S)-3-Hydroxyhexadecanoyl-CoA:NAD+ oxidoreductase | NAD + (S)-3-Hydroxyhexadecanoyl-CoA <-> NADH + 3-Oxopalmitoyl-CoA + H+ | cytosol | 1.1.1.211, 1.1.1.35 | WP_112787887.1 | -
myristoyl-CoA:acetylCoA C-myristoyltransferase | Myristoyl-CoA + Acetyl-CoA <-> CoA + 3-Oxopalmitoyl-CoA | cytosol | 2.3.1.155, 2.3.1.16 | WP_274597369.1 or WP_112787886.1 | -
Hexanoyl-CoA:acetyl-CoA C-acyltransferase | Acetyl-CoA + Hexanoyl-CoA <-> 3-Oxooctanoyl-CoA + CoA | cytosol | 2.3.1.16 | WP_274597369.1 or WP_112787886.1 | -
(S)-Hydroxyoctanoyl-CoA:NAD+ oxidoreductase | (S)-Hydroxyoctanoyl-CoA + NAD <-> NADH + H+ + 3-Oxooctanoyl-CoA | cytosol | 1.1.1.211, 1.1.1.35 | WP_112787887.1 | -
(S)-3-Hydroxytetradecanoyl-CoA:NAD+ oxidoreductase | (S)-3-Hydroxytetradecanoyl-CoA + NAD <-> 3-Oxotetradecanoyl-CoA + NADH + H+ | cytosol | 1.1.1.211, 1.1.1.35 | WP_112787887.1 | -
Lauroyl-CoA:acetyl-CoA C-acyltransferase | Acetyl-CoA + Lauroyl-CoA <-> CoA + 3-Oxotetradecanoyl-CoA | cytosol | 2.3.1.16 | WP_274597369.1 or WP_112787886.1 or WP_274597369.1 or WP_112787886.1 | -
(S)-Hydroxydecanoyl-CoA:NAD+ oxidoreductase | (S)-Hydroxydecanoyl-CoA + NAD <-> 3-Oxodecanoyl-CoA + NADH + H+ | cytosol | 1.1.1.211, 1.1.1.35 | WP_112787887.1 | -
Octanoyl-CoA:acetyl-CoA C-acyltransferase | Acetyl-CoA + Octanoyl-CoA <-> CoA + 3-Oxodecanoyl-CoA | cytosol | 2.3.1.16 | WP_274597369.1 or WP_112787886.1 or WP_274597369.1 or WP_112787886.1 | -
Decanoyl-CoA:acetyl-CoA C-acyltransferase | Acetyl-CoA + Decanoyl-CoA <-> 3-Oxododecanoyl-CoA + CoA | cytosol | 2.3.1.16 | WP_274597369.1 or WP_112787886.1 or WP_274597369.1 or WP_112787886.1 | -
(S)-3-Hydroxydodecanoyl-CoA:NAD+ oxidoreductase | (S)-3-Hydroxydodecanoyl-CoA + NAD <-> NADH + H+ + 3-Oxododecanoyl-CoA | cytosol | 1.1.1.211, 1.1.1.35 | WP_112787887.1 | -
(S)-Hydroxyhexanoyl-CoA:NAD+ oxidoreductase | (S)-Hydroxyhexanoyl-CoA + NAD <-> 3-Oxohexanoyl-CoA + NADH + H+ | cytosol | 1.1.1.211, 1.1.1.35 | WP_112787887.1 | -
butanoyl-CoA:acetyl-CoA C-butanoyltransferase | Acetyl-CoA + Butyryl-CoA <-> CoA + 3-Oxohexanoyl-CoA | cytosol | 2.3.1.16, 2.3.1.9 | WP_274597369.1 or WP_112787886.1 or WP_274597369.1 or WP_112787886.1 | -

Genes: WP_112787887.1, WP_274597369.1, WP_112787886.1